One subsystem of model_r7 (LabFisUFV/lista-GEM), a genome-scale metabolic model of an organism or community that the file does not name: 958 reactions and 207 genes (part 1 of 6).
The model file names no subsystems; reactions are grouped by the subsystem or pathway that their identifiers have in BiGG, VMH, KEGG or MetaCyc, so a group may be only a fragment of its pathway.

1. 1,6-beta-glucan synthase
   UDP-D-glucose [cytoplasm] => (1->6)-beta-D-glucan [cell envelope] + H+ [cytoplasm] + UDP [cytoplasm]
   Genes: ODQ76405.1
   Note: Included by getModelFromHomology

2. carbohydrate pseudoreaction
   0.72828 (1->3)-beta-D-glucan [cell envelope] + 0.24326 (1->6)-beta-D-glucan [cell envelope] + 0.29094 glycogen [cytoplasm] + 0.11717 trehalose [cytoplasm] + 0.69074 mannan [cytoplasm] => carbohydrate [cytoplasm]
   Note: Modeling reaction

3. NADH dehydrogenase, cytosolic/mitochondrial, EC 1.6.5.9
   H+ [cytoplasm] + NADH [cytoplasm] + ubiquinone-6 [mitochondrion] => NAD [cytoplasm] + ubiquinol-6 [mitochondrion]
   Genes: ODQ71704.1 or ODQ71944.1 or ODQ76470.1
   Note: Included by getModelFromHomology

4. taurcholate via ABC system
   ATP [cytoplasm] + H2O [cytoplasm] + taurocholic acid [cytoplasm] => ADP [cytoplasm] + H+ [cytoplasm] + phosphate [cytoplasm] + taurocholic acid [vacuole]
   Genes: ODQ71185.1 or ODQ71646.1 or ODQ73104.1 or ODQ74970.1
   Note: Included by getModelFromHomology

5. 4-aminobutyrate transport
   gamma-aminobutyrate [extracellular] + H+ [extracellular] => gamma-aminobutyrate [cytoplasm] + H+ [cytoplasm]
   Genes: ODQ70744.1 or ODQ72208.1 or ODQ73267.1 or ODQ73268.1 or ODQ73269.1
   Note: Included by getModelFromHomology

6. 4-aminobutyrate transport
   gamma-aminobutyrate [cytoplasm] <=> gamma-aminobutyrate [mitochondrion]
   Note: Modeling reaction required for intercellular transport, gene unknown

7. acetate transport
   acetate [cytoplasm] <=> acetate [extracellular]
   Genes: ODQ75840.1
   Note: Included by getModelFromHomology

8. adenine transport
   adenine [extracellular] + H+ [extracellular] => adenine [cytoplasm] + H+ [cytoplasm]
   Genes: ODQ73660.1 or ODQ74968.1
   Note: Included by getModelFromHomology

9. adenine transport
   adenine [cytoplasm] <=> adenine [mitochondrion]
   Note: Modeling reaction required for intercellular transport, gene unknown

10. ADP/ATP transporter
   ADP [cytoplasm] + ATP [mitochondrion] <=> ADP [mitochondrion] + ATP [cytoplasm]
   Genes: ODQ73284.1
   Note: Included by getModelFromHomology

11. ADP/ATP transporter
   ADP [peroxisome] + ATP [cytoplasm] + H+ [peroxisome] => ADP [cytoplasm] + ATP [peroxisome] + H+ [cytoplasm]
   Genes: ODQ69792.1
   Note: Included by getModelFromHomology

12. allantoate uniport
   allantoate [extracellular] => allantoate [cytoplasm]
   Genes: ODQ74124.1
   Note: Included by getModelFromHomology

13. allantoin uniport
   allantoin [extracellular] => allantoin [cytoplasm]
   Genes: ODQ75282.1
   Note: Included by getModelFromHomology

14. ammonia transport
   ammonium [extracellular] <=> ammonium [cytoplasm]
   Genes: ODQ70041.1 or ODQ73844.1 or ODQ76315.1
   Note: Included by getModelFromHomology

15. AMP/ATP transporter
   AMP [peroxisome] + ATP [cytoplasm] + H+ [peroxisome] => AMP [cytoplasm] + ATP [peroxisome] + H+ [cytoplasm]
   Genes: ODQ69792.1
   Note: Included by getModelFromHomology

16. biotin uptake
   biotin [extracellular] + H+ [extracellular] => biotin [cytoplasm] + H+ [cytoplasm]
   Genes: ODQ71558.1
   Note: Included by getModelFromHomology

17. coenzyme A transport
   CoA [cytoplasm] => CoA [mitochondrion]
   Genes: ODQ72054.1
   Note: Included by getModelFromHomology

18. CTP transport
   CMP [mitochondrion] + CTP [cytoplasm] + H+ [cytoplasm] => CMP [cytoplasm] + CTP [mitochondrion] + H+ [mitochondrion]
   Genes: ODQ73022.1 or ODQ74523.1
   Note: Included by getModelFromHomology

19. CTP transport, mitochondrion-mitochondrial membrane
   CTP [mitochondrion] <=> CTP [mitochondrial membrane]
   Note: Modeling reaction required for intercellular transport, gene unknown

20. CTP/CMP antiport
   CMP [mitochondrion] + CTP [cytoplasm] + 2 H+ [cytoplasm] => CMP [cytoplasm] + CTP [mitochondrion] + 2 H+ [mitochondrion]
   Genes: ODQ73022.1 or ODQ74523.1
   Note: Included by getModelFromHomology

21. cytosine transport
   cytosine [extracellular] + H+ [extracellular] => cytosine [cytoplasm] + H+ [cytoplasm]
   Genes: ODQ73660.1 or ODQ74968.1
   Note: Included by getModelFromHomology

22. D-lactate transport
   (R)-lactate [extracellular] + H+ [extracellular] <=> (R)-lactate [cytoplasm] + H+ [cytoplasm]
   Genes: ODQ74192.1 or ODQ75268.1
   Note: Included by getModelFromHomology

23. D-lactate transport
   (R)-lactate [cytoplasm] + H+ [cytoplasm] => (R)-lactate [mitochondrion] + H+ [mitochondrion]
   Note: Modeling reaction required for intercellular transport, gene unknown

24. D-lactate/pyruvate antiport
   (R)-lactate [cytoplasm] + pyruvate [mitochondrion] <=> (R)-lactate [mitochondrion] + pyruvate [cytoplasm]
   Note: Modeling reaction required for intercellular transport, gene unknown

25. pyruvate transport
   H+ [extracellular] + pyruvate [extracellular] <=> H+ [cytoplasm] + pyruvate [cytoplasm]
   Genes: ODQ74192.1 or ODQ75268.1
   Note: Included by getModelFromHomology

26. episterol transport
   episterol [extracellular] <=> episterol [cytoplasm]
   Genes: ODQ68892.1 or ODQ69081.1 or ODQ69377.1 or ODQ69483.1 or ODQ70013.1 or ODQ71421.1 or ODQ72086.1 or ODQ72299.1 or ODQ72830.1 or ODQ73363.1 or ODQ74983.1 or ODQ76136.1
   Note: Included by getModelFromHomology

27. episterol transport, cytoplasm-ER membrane
   episterol [cytoplasm] <=> episterol [endoplasmic reticulum membrane]
   Note: Modeling reaction required for intercellular transport, gene unknown

28. episterol transport, ER membrane-lipid particle
   episterol [endoplasmic reticulum membrane] <=> episterol [lipid particle]
   Note: Modeling reaction required for intercellular transport, gene unknown

29. ergosterol transport
   ergosterol [extracellular] <=> ergosterol [cytoplasm]
   Genes: ODQ68892.1 or ODQ69081.1 or ODQ69377.1 or ODQ69483.1 or ODQ70013.1 or ODQ71421.1 or ODQ72086.1 or ODQ72299.1 or ODQ72830.1 or ODQ73363.1 or ODQ74983.1 or ODQ76136.1
   Note: Included by getModelFromHomology

30. ergosterol transport
   ergosterol [endoplasmic reticulum] <=> ergosterol [cytoplasm]
   Note: Modeling reaction required for intercellular transport, gene unknown

31. ergosterol transport
   ergosterol [cytoplasm] <=> ergosterol [lipid particle]
   Note: Modeling reaction required for intercellular transport, gene unknown

32. ergosterol transport
   ergosterol [cytoplasm] <=> ergosterol [cell envelope]
   Note: Modeling reaction required for intercellular transport, gene unknown

33. ergosterol transport, cytoplasm-ER membrane
   ergosterol [cytoplasm] <=> ergosterol [endoplasmic reticulum membrane]
   Note: Modeling reaction required for intercellular transport, gene unknown

34. ergosterol transport, ER-ER membrane
   ergosterol [endoplasmic reticulum] <=> ergosterol [endoplasmic reticulum membrane]
   Note: Modeling reaction required for intercellular transport, gene unknown

35. fadH2 transport
   FADH2 [mitochondrion] => FADH2 [cytoplasm]
   Genes: ODQ76464.1
   Note: Included by getModelFromHomology

36. fecosterol transport
   fecosterol [extracellular] <=> fecosterol [cytoplasm]
   Genes: ODQ68892.1 or ODQ69081.1 or ODQ69377.1 or ODQ69483.1 or ODQ70013.1 or ODQ71421.1 or ODQ72086.1 or ODQ72299.1 or ODQ72830.1 or ODQ73363.1 or ODQ74983.1 or ODQ76136.1
   Note: Included by getModelFromHomology

37. fecosterol transport, cytoplasm-ER membrane
   fecosterol [cytoplasm] <=> fecosterol [endoplasmic reticulum membrane]
   Note: Modeling reaction required for intercellular transport, gene unknown

38. fecosterol transport, ER membrane-lipid particle
   fecosterol [endoplasmic reticulum membrane] <=> fecosterol [lipid particle]
   Note: Modeling reaction required for intercellular transport, gene unknown

39. GDP-mannose antiport
   GDP-alpha-D-mannose [cytoplasm] + GMP [Golgi] => GDP-alpha-D-mannose [Golgi] + GMP [cytoplasm]
   Genes: ODQ72781.1
   Note: Included by getModelFromHomology

40. GDP-alpha-D-mannose transport
   GDP-alpha-D-mannose [cytoplasm] <=> GDP-alpha-D-mannose [Golgi]
   Note: Modeling reaction required for intercellular transport, gene unknown

41. glutathione transport
   glutathione [extracellular] => glutathione [cytoplasm]
   Genes: ODQ75346.1
   Note: Included by getModelFromHomology

42. reduced glutathione via ABC system
   ATP [cytoplasm] + glutathione [cytoplasm] + H2O [cytoplasm] => ADP [cytoplasm] + glutathione [vacuole] + H+ [cytoplasm] + phosphate [cytoplasm]
   Genes: ODQ71185.1 or ODQ72301.1 or ODQ73035.1 or ODQ74970.1 or ODQ76817.1
   Note: Included by getModelFromHomology

43. glutathione transport
   glutathione [cytoplasm] <=> glutathione [vacuole]
   Genes: ODQ71185.1 or ODQ72301.1 or ODQ73035.1 or ODQ74970.1 or ODQ76817.1
   Note: Included by getModelFromHomology

44. glycero-3-phospho-1-inositol transport
   1-(sn-glycero-3-phospho)-1D-myo-inositol [extracellular] <=> 1-(sn-glycero-3-phospho)-1D-myo-inositol [cytoplasm]
   Genes: ODQ68970.1 or ODQ69392.1 or ODQ70313.1
   Note: Included by getModelFromHomology

45. 1-(sn-glycero-3-phospho)-1D-myo-inositol transport, cell envelope-cytoplasm
   1-(sn-glycero-3-phospho)-1D-myo-inositol [cell envelope] <=> 1-(sn-glycero-3-phospho)-1D-myo-inositol [cytoplasm]
   Note: Modeling reaction required for intercellular transport, gene unknown

46. glycero-3-phosphocholine transport
   sn-glycero-3-phosphocholine [extracellular] <=> sn-glycero-3-phosphocholine [cytoplasm]
   Genes: ODQ68970.1 or ODQ69392.1 or ODQ70313.1
   Note: Included by getModelFromHomology

47. sn-glycero-3-phosphocholine transport, ER membrane-cytoplasm
   sn-glycero-3-phosphocholine [endoplasmic reticulum membrane] <=> sn-glycero-3-phosphocholine [cytoplasm]
   Note: Modeling reaction required for intercellular transport, gene unknown

48. sn-glycero-3-phosphocholine transport, cell envelope-cytoplasm
   sn-glycero-3-phosphocholine [cell envelope] <=> sn-glycero-3-phosphocholine [cytoplasm]
   Note: Modeling reaction required for intercellular transport, gene unknown

49. glycine transport
   H+ [extracellular] + L-glycine [extracellular] <=> H+ [cytoplasm] + L-glycine [cytoplasm]
   Genes: ODQ70744.1 or ODQ72208.1 or ODQ73267.1 or ODQ73268.1 or ODQ73269.1
   Note: Included by getModelFromHomology

50. glycine transport
   L-glycine [cytoplasm] <=> L-glycine [mitochondrion]
   Note: Modeling reaction required for intercellular transport, gene unknown

51. GTP/GDP translocase
   GDP [mitochondrion] + GTP [cytoplasm] + H+ [cytoplasm] => GDP [cytoplasm] + GTP [mitochondrion] + H+ [mitochondrion]
   Genes: ODQ74567.1
   Note: Included by getModelFromHomology

52. guanine transport
   guanine [extracellular] + H+ [extracellular] <=> guanine [cytoplasm] + H+ [cytoplasm]
   Genes: ODQ73660.1 or ODQ74968.1
   Note: Included by getModelFromHomology

53. guanine transport
   guanine [cytoplasm] <=> guanine [mitochondrion]
   Note: Modeling reaction required for intercellular transport, gene unknown

54. inositol transport
   H+ [extracellular] + myo-inositol [extracellular] => H+ [cytoplasm] + myo-inositol [cytoplasm]
   Genes: ODQ68801.1 or ODQ71494.1 or ODQ73477.1
   Note: Included by getModelFromHomology

55. myo-inositol transport, cytoplasm-ER membrane
   myo-inositol [cytoplasm] <=> myo-inositol [endoplasmic reticulum membrane]
   Note: Modeling reaction required for intercellular transport, gene unknown

56. iron (II) transport
   iron(2+) [extracellular] => iron(2+) [cytoplasm]
   Genes: ODQ73212.1 or ODQ73998.1
   Note: Included by getModelFromHomology

57. iron (II) transport
   iron(2+) [cytoplasm] => iron(2+) [mitochondrion]
   Note: Modeling reaction required for intercellular transport, gene unknown

58. L-alanine transport
   H+ [extracellular] + L-alanine [extracellular] <=> H+ [cytoplasm] + L-alanine [cytoplasm]
   Genes: ODQ70744.1 or ODQ72208.1 or ODQ73267.1 or ODQ73268.1 or ODQ73269.1
   Note: Included by getModelFromHomology

59. L-arganine transport
   H+ [extracellular] + L-arginine [extracellular] <=> H+ [cytoplasm] + L-arginine [cytoplasm]
   Genes: ODQ70744.1 or ODQ72208.1 or ODQ73267.1 or ODQ73268.1 or ODQ73269.1
   Note: Included by getModelFromHomology

60. arginine transport
   H+ [cytoplasm] + L-arginine [cytoplasm] => H+ [mitochondrion] + L-arginine [mitochondrion]
   Note: Modeling reaction required for intercellular transport, gene unknown

61. L-asparagine transport
   H+ [extracellular] + L-asparagine [extracellular] <=> H+ [cytoplasm] + L-asparagine [cytoplasm]
   Genes: ODQ70744.1 or ODQ72208.1 or ODQ73267.1 or ODQ73268.1 or ODQ73269.1
   Note: Included by getModelFromHomology

62. L-asparagine transport
   H+ [vacuole] + L-asparagine [cytoplasm] => H+ [cytoplasm] + L-asparagine [vacuole]
   Genes: ODQ75218.1
   Note: Included by getModelFromHomology

63. asparagine transport
   L-asparagine [cytoplasm] => L-asparagine [mitochondrion]
   Note: Modeling reaction required for intercellular transport, gene unknown

64. L-aspartate transport
   H+ [vacuole] + L-aspartate [vacuole] => H+ [cytoplasm] + L-aspartate [cytoplasm]
   Genes: ODQ73605.1
   Note: Included by getModelFromHomology

65. L-aspartate transport
   H+ [extracellular] + L-aspartate [extracellular] <=> H+ [cytoplasm] + L-aspartate [cytoplasm]
   Genes: ODQ70744.1 or ODQ72208.1 or ODQ73267.1 or ODQ73268.1 or ODQ73269.1
   Note: Included by getModelFromHomology

66. aspartate-glutamate transporter
   L-aspartate [cytoplasm] + L-glutamate [peroxisome] <=> L-aspartate [peroxisome] + L-glutamate [cytoplasm]
   Note: Modeling reaction required for intercellular transport, gene unknown

67. aspartate-glutamate transporter
   L-aspartate [mitochondrion] + L-glutamate [cytoplasm] => L-aspartate [cytoplasm] + L-glutamate [mitochondrion]
   Genes: ODQ73198.1
   Note: Included by getModelFromHomology

68. L-glutamate transport
   L-glutamate [cytoplasm] => L-glutamate [mitochondrion]
   Genes: ODQ73198.1
   Note: Included by getModelFromHomology

69. L-glutamate transport
   H+ [extracellular] + L-glutamate [extracellular] <=> H+ [cytoplasm] + L-glutamate [cytoplasm]
   Genes: ODQ70744.1 or ODQ72208.1 or ODQ73267.1 or ODQ73268.1 or ODQ73269.1
   Note: Included by getModelFromHomology

70. L-glutamate transport
   L-glutamate [cytoplasm] <=> L-glutamate [nucleus]
   Note: Modeling reaction required for intercellular transport, gene unknown

71. L-carnitine transport
   (R)-carnitine [extracellular] <=> (R)-carnitine [cytoplasm]
   Genes: ODQ72208.1
   Note: Included by getModelFromHomology

72. carnitine transport
   (R)-carnitine [cytoplasm] => (R)-carnitine [peroxisome]
   Note: Modeling reaction required for intercellular transport, gene unknown

73. carnitine-acetylcarnitine carrier
   (R)-carnitine [cytoplasm] + O-acetylcarnitine [peroxisome] => (R)-carnitine [peroxisome] + O-acetylcarnitine [cytoplasm]
   Note: Modeling reaction required for intercellular transport, gene unknown

74. carnithine-acetylcarnithine carrier
   (R)-carnitine [mitochondrion] + O-acetylcarnitine [cytoplasm] => (R)-carnitine [cytoplasm] + O-acetylcarnitine [mitochondrion]
   Genes: ODQ70550.1 or ODQ72723.1 or ODQ76785.1
   Note: Included by getModelFromHomology

75. O-acetylcarnintine transport into mitochondria
   O-acetylcarnitine [cytoplasm] => O-acetylcarnitine [mitochondrion]
   Note: Modeling reaction required for intercellular transport, gene unknown

76. L-cystine transport
   H+ [extracellular] + L-cysteine [extracellular] <=> H+ [cytoplasm] + L-cysteine [cytoplasm]
   Genes: ODQ70744.1 or ODQ72208.1 or ODQ73267.1 or ODQ73268.1 or ODQ73269.1
   Note: Included by getModelFromHomology

77. L-glutamate transport
   H+ [vacuole] + L-glutamate [vacuole] => H+ [cytoplasm] + L-glutamate [cytoplasm]
   Genes: ODQ73605.1
   Note: Included by getModelFromHomology

78. L-glutamine transport
   H+ [extracellular] + L-glutamine [extracellular] <=> H+ [cytoplasm] + L-glutamine [cytoplasm]
   Genes: ODQ70744.1 or ODQ72208.1 or ODQ73267.1 or ODQ73268.1 or ODQ73269.1
   Note: Included by getModelFromHomology

79. L-glutamine transport
   H+ [vacuole] + L-glutamine [cytoplasm] => H+ [cytoplasm] + L-glutamine [vacuole]
   Genes: ODQ75218.1
   Note: Included by getModelFromHomology

80. L-glutamine transport
   L-glutamine [cytoplasm] <=> L-glutamine [nucleus]
   Note: Modeling reaction required for intercellular transport, gene unknown

81. L-histidine transport
   H+ [extracellular] + L-histidine [extracellular] <=> H+ [cytoplasm] + L-histidine [cytoplasm]
   Genes: ODQ70744.1 or ODQ72208.1 or ODQ73267.1 or ODQ73268.1 or ODQ73269.1
   Note: Included by getModelFromHomology

82. L-histidine transport, mitochondrial
   L-histidine [cytoplasm] => L-histidine [mitochondrion]
   Note: Modeling reaction required for intercellular transport, gene unknown

83. L-isoleucine transport
   H+ [extracellular] + L-isoleucine [extracellular] <=> H+ [cytoplasm] + L-isoleucine [cytoplasm]
   Genes: ODQ70744.1 or ODQ72208.1 or ODQ73267.1 or ODQ73268.1 or ODQ73269.1
   Note: Included by getModelFromHomology

84. L-isoleucine transport
   H+ [vacuole] + L-isoleucine [cytoplasm] => H+ [cytoplasm] + L-isoleucine [vacuole]
   Genes: ODQ75218.1
   Note: Included by getModelFromHomology

85. L-lactate transport
   (S)-lactate [extracellular] + H+ [extracellular] => (S)-lactate [cytoplasm] + H+ [cytoplasm]
   Genes: ODQ74192.1 or ODQ75268.1
   Note: Included by getModelFromHomology

86. L-lactate transport
   (S)-lactate [cytoplasm] <=> (S)-lactate [mitochondrion]
   Genes: ODQ74192.1 or ODQ75268.1
   Note: Included by getModelFromHomology

87. L-leucine transport
   H+ [extracellular] + L-leucine [extracellular] <=> H+ [cytoplasm] + L-leucine [cytoplasm]
   Genes: ODQ70744.1 or ODQ72208.1 or ODQ73267.1 or ODQ73268.1 or ODQ73269.1
   Note: Included by getModelFromHomology

88. L-leucine transport, vacuoluar
   H+ [vacuole] + L-leucine [cytoplasm] => H+ [cytoplasm] + L-leucine [vacuole]
   Genes: ODQ75218.1
   Note: Included by getModelFromHomology

89. L-lysine transport
   H+ [extracellular] + L-lysine [extracellular] <=> H+ [cytoplasm] + L-lysine [cytoplasm]
   Genes: ODQ70744.1 or ODQ72208.1 or ODQ73267.1 or ODQ73268.1 or ODQ73269.1
   Note: Included by getModelFromHomology

90. lysine transport
   L-lysine [cytoplasm] => L-lysine [mitochondrion]
   Note: Modeling reaction required for intercellular transport, gene unknown

91. L-methionine transport
   H+ [extracellular] + L-methionine [extracellular] <=> H+ [cytoplasm] + L-methionine [cytoplasm]
   Genes: ODQ70744.1 or ODQ72208.1 or ODQ73267.1 or ODQ73268.1 or ODQ73269.1
   Note: Included by getModelFromHomology

92. L-phenylalanine transport
   H+ [extracellular] + L-phenylalanine [extracellular] <=> H+ [cytoplasm] + L-phenylalanine [cytoplasm]
   Genes: ODQ70744.1 or ODQ72208.1 or ODQ73267.1 or ODQ73268.1 or ODQ73269.1
   Note: Included by getModelFromHomology

93. phenylalanine transport
   L-phenylalanine [cytoplasm] => L-phenylalanine [mitochondrion]
   Note: Modeling reaction required for intercellular transport, gene unknown

94. L-proline transport
   H+ [extracellular] + L-proline [extracellular] <=> H+ [cytoplasm] + L-proline [cytoplasm]
   Genes: ODQ70744.1 or ODQ72208.1 or ODQ73267.1 or ODQ73268.1 or ODQ73269.1
   Note: Included by getModelFromHomology

95. L-proline transport
   L-proline [cytoplasm] <=> L-proline [mitochondrion]
   Note: Modeling reaction required for intercellular transport, gene unknown

96. L-serine transport
   H+ [extracellular] + L-serine [extracellular] <=> H+ [cytoplasm] + L-serine [cytoplasm]
   Genes: ODQ70744.1 or ODQ72208.1 or ODQ73267.1 or ODQ73268.1 or ODQ73269.1 or ODQ74778.1
   Note: Included by getModelFromHomology

97. L-serine transport
   L-serine [cytoplasm] <=> L-serine [endoplasmic reticulum]
   Note: Modeling reaction required for intercellular transport, gene unknown

98. serine transport
   L-serine [cytoplasm] <=> L-serine [mitochondrion]
   Note: Modeling reaction required for intercellular transport, gene unknown

99. L-serine transport, cytoplasm-ER membrane
   L-serine [cytoplasm] <=> L-serine [endoplasmic reticulum membrane]
   Note: Modeling reaction required for intercellular transport, gene unknown

100. L-threonine transport
   H+ [extracellular] + L-threonine [extracellular] <=> H+ [cytoplasm] + L-threonine [cytoplasm]
   Genes: ODQ70744.1 or ODQ72208.1 or ODQ73267.1 or ODQ73268.1 or ODQ73269.1
   Note: Included by getModelFromHomology

101. threonine transport
   L-threonine [cytoplasm] => L-threonine [mitochondrion]
   Note: Modeling reaction required for intercellular transport, gene unknown

102. L-tryptophan transport
   H+ [extracellular] + L-tryptophan [extracellular] <=> H+ [cytoplasm] + L-tryptophan [cytoplasm]
   Genes: ODQ70744.1 or ODQ72208.1 or ODQ73267.1 or ODQ73268.1 or ODQ73269.1
   Note: Included by getModelFromHomology

103. tryptophan transport
   L-tryptophan [cytoplasm] => L-tryptophan [mitochondrion]
   Note: Modeling reaction required for intercellular transport, gene unknown

104. L-tyrosine transport
   H+ [extracellular] + L-tyrosine [extracellular] <=> H+ [cytoplasm] + L-tyrosine [cytoplasm]
   Genes: ODQ70744.1 or ODQ72208.1 or ODQ73267.1 or ODQ73268.1 or ODQ73269.1
   Note: Included by getModelFromHomology

105. L-tyrosine transport
   H+ [vacuole] + L-tyrosine [cytoplasm] => H+ [cytoplasm] + L-tyrosine [vacuole]
   Genes: ODQ75218.1
   Note: Included by getModelFromHomology

106. tyrosine transport
   L-tyrosine [cytoplasm] => L-tyrosine [mitochondrion]
   Note: Modeling reaction required for intercellular transport, gene unknown

107. tyrosine transport
   L-tyrosine [cytoplasm] <=> L-tyrosine [peroxisome]
   Note: Modeling reaction required for intercellular transport, gene unknown

108. L-valine transport
   H+ [extracellular] + L-valine [extracellular] <=> H+ [cytoplasm] + L-valine [cytoplasm]
   Genes: ODQ70744.1 or ODQ72208.1 or ODQ73267.1 or ODQ73268.1 or ODQ73269.1
   Note: Included by getModelFromHomology

109. valine transport
   L-valine [cytoplasm] <=> L-valine [mitochondrion]
   Note: Modeling reaction required for intercellular transport, gene unknown

110. lanosterol transport
   lanosterol [extracellular] <=> lanosterol [cytoplasm]
   Genes: ODQ68892.1 or ODQ69081.1 or ODQ69377.1 or ODQ69483.1 or ODQ70013.1 or ODQ71421.1 or ODQ72086.1 or ODQ72299.1 or ODQ72830.1 or ODQ73363.1 or ODQ74983.1 or ODQ76136.1
   Note: Included by getModelFromHomology

111. lanosterol transport, cytoplasm-ER membrane
   lanosterol [cytoplasm] <=> lanosterol [endoplasmic reticulum membrane]
   Note: Modeling reaction required for intercellular transport, gene unknown

112. lanosterol transport, ER membrane-lipid particle
   lanosterol [endoplasmic reticulum membrane] <=> lanosterol [lipid particle]
   Note: Modeling reaction required for intercellular transport, gene unknown

113. maltose transport
   H+ [extracellular] + maltose [extracellular] => H+ [cytoplasm] + maltose [cytoplasm]
   Genes: ODQ68820.1 or ODQ68844.1 or ODQ69380.1 or ODQ69381.1 or ODQ69472.1 or ODQ69669.1 or ODQ70302.1 or ODQ71398.1 or ODQ71445.1 or ODQ71838.1 or ODQ72903.1 or ODQ73296.1 or ODQ75343.1 or ODQ76067.1 or ODQ76775.1
   Note: Included by getModelFromHomology

114. NAD transport
   NAD [cytoplasm] => NAD [mitochondrion]
   Genes: ODQ73022.1 or ODQ76464.1
   Note: Included by getModelFromHomology

115. NAD transport
   dAMP [mitochondrion] + NAD [cytoplasm] => dAMP [cytoplasm] + NAD [mitochondrion]
   Genes: ODQ73022.1 or ODQ76464.1
   Note: Included by getModelFromHomology

116. NAD transport
   AMP [mitochondrion] + NAD [cytoplasm] => AMP [cytoplasm] + NAD [mitochondrion]
   Genes: ODQ73022.1 or ODQ76464.1
   Note: Included by getModelFromHomology

117. NAD transport
   dGMP [mitochondrion] + NAD [cytoplasm] => dGMP [cytoplasm] + NAD [mitochondrion]
   Genes: ODQ73022.1 or ODQ76464.1
   Note: Included by getModelFromHomology

118. nicotinate transport
   nicotinate [extracellular] <=> nicotinate [cytoplasm]
   Genes: ODQ69357.1 or ODQ70638.1 or ODQ70710.1 or ODQ71558.1 or ODQ71600.1 or ODQ73937.1 or ODQ75968.1
   Note: Included by getModelFromHomology

119. ornithine transport
   H+ [cytoplasm] + ornithine [mitochondrion] => H+ [mitochondrion] + ornithine [cytoplasm]
   Genes: ODQ75371.1
   Note: Included by getModelFromHomology

120. orntithine transport
   H+ [extracellular] + ornithine [extracellular] <=> H+ [cytoplasm] + ornithine [cytoplasm]
   Genes: ODQ70744.1 or ODQ72208.1 or ODQ73267.1 or ODQ73268.1 or ODQ73269.1
   Note: Included by getModelFromHomology

121. oxaloacetate transport
   H+ [cytoplasm] + oxaloacetate [cytoplasm] => H+ [mitochondrion] + oxaloacetate [mitochondrion]
   Genes: ODQ75531.1
   Note: Included by getModelFromHomology

122. pantothenate transport
   (R)-pantothenate [extracellular] + H+ [extracellular] <=> (R)-pantothenate [cytoplasm] + H+ [cytoplasm]
   Genes: ODQ71558.1
   Note: Included by getModelFromHomology

123. phosphate transport
   H+ [extracellular] + phosphate [extracellular] <=> H+ [cytoplasm] + phosphate [cytoplasm]
   Genes: ODQ69348.1 or ODQ74147.1 or ODQ74148.1 or ODQ76057.1 or ODQ76260.1
   Note: Included by getModelFromHomology

124. phosphate transport
   H+ [cytoplasm] + phosphate [cytoplasm] => H+ [mitochondrion] + phosphate [mitochondrion]
   Genes: ODQ72556.1
   Note: Included by getModelFromHomology

125. potassium transport
   H+ [extracellular] + potassium [extracellular] <=> H+ [cytoplasm] + potassium [cytoplasm]
   Genes: ODQ69869.1 or ODQ70269.1 or ODQ74160.1 or ODQ74170.1
   Note: Included by getModelFromHomology

126. putrescine transport
   H+ [cytoplasm] + putrescine [extracellular] <=> H+ [extracellular] + putrescine [cytoplasm]
   Genes: ODQ68935.1 or ODQ68960.1 or ODQ69123.1 or ODQ69142.1 or ODQ70575.1 or ODQ70577.1 or ODQ71015.1 or ODQ71102.1 or ODQ71623.1 or ODQ72843.1 or ODQ73427.1 or ODQ73595.1 or ODQ74259.1 or ODQ74672.1 or ODQ75408.1 or ODQ75476.1 or ODQ75477.1 or ODQ75942.1 or ODQ75959.1 or ODQ76755.1
   Note: Included by getModelFromHomology

127. putrescine transport
   H+ [vacuole] + putrescine [cytoplasm] <=> H+ [cytoplasm] + putrescine [vacuole]
   Genes: ODQ68935.1 or ODQ68960.1 or ODQ69123.1 or ODQ69142.1 or ODQ70575.1 or ODQ70577.1 or ODQ71015.1 or ODQ71102.1 or ODQ71623.1 or ODQ72843.1 or ODQ73427.1 or ODQ73595.1 or ODQ74259.1 or ODQ74672.1 or ODQ75408.1 or ODQ75476.1 or ODQ75477.1 or ODQ75942.1 or ODQ75959.1 or ODQ76755.1
   Note: Included by getModelFromHomology

128. S-adenosyl-L-methionine transport
   H+ [extracellular] + S-adenosyl-L-methionine [extracellular] => H+ [cytoplasm] + S-adenosyl-L-methionine [cytoplasm]
   Genes: ODQ73267.1 or ODQ73268.1 or ODQ73269.1
   Note: Included by getModelFromHomology

129. S-adenosyl-L-methionine transport
   S-adenosyl-L-methionine [cytoplasm] <=> S-adenosyl-L-methionine [mitochondrion]
   Genes: ODQ75490.1
   Note: Included by getModelFromHomology

130. S-adenosyl-L-methionine transport, cytoplasm-ER membrane
   S-adenosyl-L-methionine [cytoplasm] <=> S-adenosyl-L-methionine [endoplasmic reticulum membrane]
   Note: Modeling reaction required for intercellular transport, gene unknown

131. S-methylmethionine permease
   H+ [extracellular] + S-methyl-L-methionine [extracellular] => H+ [cytoplasm] + S-methyl-L-methionine [cytoplasm]
   Genes: ODQ73267.1 or ODQ73268.1 or ODQ73269.1
   Note: Included by getModelFromHomology

132. sodium proton antiporter
   H+ [extracellular] + sodium [cytoplasm] <=> H+ [cytoplasm] + sodium [extracellular]
   Genes: ODQ74160.1 or ODQ74170.1 or ODQ75825.1 or ODQ76286.1
   Note: Included by getModelFromHomology

133. spermidine transport
   H+ [cytoplasm] + spermidine [extracellular] <=> H+ [extracellular] + spermidine [cytoplasm]
   Genes: ODQ68935.1 or ODQ68960.1 or ODQ69123.1 or ODQ69142.1 or ODQ70575.1 or ODQ70577.1 or ODQ70744.1 or ODQ71015.1 or ODQ71102.1 or ODQ71133.1 or ODQ71623.1 or ODQ72208.1 or ODQ72843.1 or ODQ73267.1 or ODQ73268.1 or ODQ73269.1 or ODQ73427.1 or ODQ73595.1 or ODQ74259.1 or ODQ74672.1 or ODQ75408.1 or ODQ75476.1 or ODQ75477.1 or ODQ75942.1 or ODQ75959.1 or ODQ76755.1
   Note: Included by getModelFromHomology

134. deoxyhypusine synthase, cytosolic/mitochondrial, EC 2.5.1.46
   H2O [cytoplasm] + spermidine [cytoplasm] + ubiquinone-6 [mitochondrion] => 4-aminobutanal [cytoplasm] + trimethylenediamine [cytoplasm] + ubiquinol-6 [mitochondrion]
   Genes: ODQ75923.1
   Note: Included by getModelFromHomology

135. 4-aminobutanal transport
   4-aminobutanal [cytoplasm] <=> 4-aminobutanal [mitochondrion]
   Note: Modeling reaction required for intercellular transport, gene unknown

136. spermidine transport
   H+ [vacuole] + spermidine [cytoplasm] <=> H+ [cytoplasm] + spermidine [vacuole]
   Genes: ODQ68935.1 or ODQ68960.1 or ODQ69123.1 or ODQ69142.1 or ODQ70575.1 or ODQ70577.1 or ODQ71015.1 or ODQ71102.1 or ODQ71623.1 or ODQ72843.1 or ODQ73427.1 or ODQ73595.1 or ODQ74259.1 or ODQ74672.1 or ODQ75408.1 or ODQ75476.1 or ODQ75477.1 or ODQ75942.1 or ODQ75959.1 or ODQ76755.1
   Note: Included by getModelFromHomology

137. spermine transport
   H+ [cytoplasm] + spermine [extracellular] <=> H+ [extracellular] + spermine [cytoplasm]
   Genes: ODQ68935.1 or ODQ68960.1 or ODQ69123.1 or ODQ69142.1 or ODQ70575.1 or ODQ70577.1 or ODQ71015.1 or ODQ71102.1 or ODQ71623.1 or ODQ72843.1 or ODQ73427.1 or ODQ73595.1 or ODQ74259.1 or ODQ74672.1 or ODQ75408.1 or ODQ75476.1 or ODQ75477.1 or ODQ75942.1 or ODQ75959.1 or ODQ76755.1
   Note: Included by getModelFromHomology

138. spermine transport
   H+ [vacuole] + spermine [cytoplasm] <=> H+ [cytoplasm] + spermine [vacuole]
   Genes: ODQ68935.1 or ODQ68960.1 or ODQ69123.1 or ODQ69142.1 or ODQ70575.1 or ODQ70577.1 or ODQ71015.1 or ODQ71102.1 or ODQ71623.1 or ODQ72843.1 or ODQ73427.1 or ODQ73595.1 or ODQ74259.1 or ODQ74672.1 or ODQ75408.1 or ODQ75476.1 or ODQ75477.1 or ODQ75942.1 or ODQ75959.1 or ODQ76755.1
   Note: Included by getModelFromHomology

139. sulfate uniport
   sulphate [extracellular] => sulphate [cytoplasm]
   Genes: ODQ75341.1
   Note: Included by getModelFromHomology

140. thiamine transport
   H+ [extracellular] + thiamine [extracellular] => H+ [cytoplasm] + thiamine [cytoplasm]
   Genes: ODQ69447.1 or ODQ69490.1 or ODQ69491.1 or ODQ69492.1 or ODQ69501.1 or ODQ69948.1 or ODQ71741.1 or ODQ71742.1 or ODQ72323.1 or ODQ74075.1 or ODQ74720.1 or ODQ76187.1
   Note: Included by getModelFromHomology

141. UDPgalactose transport
   UDP-D-galactose [cytoplasm] => UDP-D-galactose [Golgi]
   Genes: ODQ73229.1
   Note: Included by getModelFromHomology

142. uracil transport
   H+ [extracellular] + uracil [extracellular] => H+ [cytoplasm] + uracil [cytoplasm]
   Genes: ODQ75282.1
   Note: Included by getModelFromHomology

143. urea transport
   2 H+ [extracellular] + urea [extracellular] <=> 2 H+ [cytoplasm] + urea [cytoplasm]
   Genes: ODQ71133.1
   Note: Included by getModelFromHomology

144. uridine transport
   H+ [extracellular] + uridine [extracellular] => H+ [cytoplasm] + uridine [cytoplasm]
   Genes: ODQ75282.1
   Note: Included by getModelFromHomology

145. UTP transport
   FMN [mitochondrion] + H+ [cytoplasm] + UMP [mitochondrion] + UTP [cytoplasm] => FMN [cytoplasm] + H+ [mitochondrion] + UMP [cytoplasm] + UTP [mitochondrion]
   Genes: ODQ73022.1 or ODQ74523.1
   Note: Included by getModelFromHomology

146. UMP transport
   UMP [cytoplasm] <=> UMP [nucleus]
   Note: Modeling reaction required for intercellular transport, gene unknown

147. UTP/UMP antiport
   2 H+ [cytoplasm] + UMP [mitochondrion] + UTP [cytoplasm] => 2 H+ [mitochondrion] + UMP [cytoplasm] + UTP [mitochondrion]
   Genes: ODQ73022.1 or ODQ74523.1
   Note: Included by getModelFromHomology

148. water diffusion
   H2O [extracellular] <=> H2O [cytoplasm]
   Genes: ODQ70721.1
   Note: Included by getModelFromHomology

149. zymosterol transport
   zymosterol [extracellular] <=> zymosterol [cell envelope]
   Genes: ODQ68892.1 or ODQ69081.1 or ODQ70013.1 or ODQ71421.1 or ODQ72086.1 or ODQ72299.1 or ODQ72830.1 or ODQ73363.1
   Note: Included by getModelFromHomology

150. zymosterol transport
   zymosterol [cell envelope] <=> zymosterol [cytoplasm]
   Note: Modeling reaction required for intercellular transport, gene unknown

151. zymosterol transport, cytoplasm-ER membrane
   zymosterol [cytoplasm] <=> zymosterol [endoplasmic reticulum membrane]
   Note: Modeling reaction required for intercellular transport, gene unknown

152. zymosterol transport, ER membrane-lipid particle
   zymosterol [endoplasmic reticulum membrane] <=> zymosterol [lipid particle]
   Note: Modeling reaction required for intercellular transport, gene unknown

153. D-xylose transport
   D-xylose [extracellular] <=> D-xylose [cytoplasm]
   Genes: ODQ68783.1 or ODQ68880.1 or ODQ68945.1 or ODQ68974.1 or ODQ69125.1 or ODQ69150.1 or ODQ70110.1 or ODQ70335.1 or ODQ71056.1 or ODQ71194.1 or ODQ71403.1 or ODQ71428.1 or ODQ71432.1 or ODQ71437.1 or ODQ71488.1 or ODQ71796.1 or ODQ71818.1 or ODQ71837.1 or ODQ72336.1 or ODQ72387.1 or ODQ72833.1 or ODQ73365.1 or ODQ73401.1 or ODQ73943.1 or ODQ73958.1 or ODQ75074.1 or ODQ75394.1 or ODQ75999.1 or ODQ76141.1 or ODQ76830.1
   Note: Included by getModelFromHomology

154. glucose transport, vacuolar
   D-glucose [cytoplasm] <=> D-glucose [vacuole]
   Genes: ODQ68801.1 or ODQ71494.1 or ODQ73477.1
   Note: Included by getModelFromHomology

155. trehalose transporter
   H+ [cytoplasm] + trehalose [cytoplasm] <=> H+ [extracellular] + trehalose [extracellular]
   Genes: ODQ68820.1 or ODQ68844.1 or ODQ69380.1 or ODQ69381.1 or ODQ69472.1 or ODQ69669.1 or ODQ70302.1 or ODQ71398.1 or ODQ71445.1 or ODQ71838.1 or ODQ72903.1 or ODQ73296.1 or ODQ75343.1 or ODQ76067.1 or ODQ76775.1
   Note: Included by getModelFromHomology

156. Probable diacetyl reductase [(R)-acetoin forming] 2 (EC 1.1.1.303)
   NAD [nucleus] + (R)-acetoin [nucleus] <=> H+ [cytoplasm] + diacetyl [nucleus] + NADH [nucleus]
   Genes: ODQ72871.1
   Note: Included by getModelFromHomology

157. Probable metabolite transport protein YBR241C
   D-fructose [cytoplasm] <=> D-fructose [vacuole]
   Genes: ODQ68801.1 or ODQ71494.1 or ODQ73477.1
   Note: Included by getModelFromHomology

158. Probable metabolite transport protein YBR241C
   D-galactose [cytoplasm] <=> D-galactose [vacuole]
   Genes: ODQ68801.1 or ODQ71494.1 or ODQ73477.1
   Note: Included by getModelFromHomology

159. Probable ATP-dependent permease
   cholesterol [endoplasmic reticulum] <=> cholesterol [endoplasmic reticulum membrane]
   Genes: ODQ68892.1 or ODQ69377.1 or ODQ69483.1 or ODQ71421.1 or ODQ73363.1 or ODQ74983.1 or ODQ76136.1
   Note: Included by getModelFromHomology

160. Manganese-transporting ATPase 1 (EC 3.6.3.-)
   ATP [cytoplasm] + H2O [cytoplasm] + Mn(2+) [cytoplasm] <=> ADP [cytoplasm] + H+ [cytoplasm] + phosphate [cytoplasm] + Mn(2+) [endoplasmic reticulum]
   Genes: ODQ69517.1
   Note: Included by getModelFromHomology

Subsystem: Transport